One subsystem of 2702.108 (emmamglass/bacterialvaginosis_interactions), a genome-scale metabolic model of Gardnerella vaginalis: 5 reactions and 2 genes.
The model file names no subsystems; reactions are grouped by the subsystem or pathway that their identifiers have in BiGG, VMH, KEGG or MetaCyc, so a group may be only a fragment of its pathway.
Gene identifiers with a prefix, such as bbf:BBB_0459, appear to be sequence matches in KEGG and can belong to other species.

1. R06099, EC 3.2.1.23
   LacCer + H2O <-> alpha-D-Galactose + Glucocerebroside  (cytosol)
   Genes: bbf:BBB_0459

2. Sulfatide sulfohydrolase, EC 3.1.6.1, 3.1.6.8
   Sulfatide + H2O <-> Cerebroside + Sulfate + H+  (cytosol)
   Genes: vir:X953_15095

3. ATP:sphinganine 1-phosphotransferase, EC 2.7.1.91
   Sphinganine + ATP <-> Sphinganine 1-phosphate + ADP + H+  (cytosol)

4. 3-oxosphinganine synthetase, EC 2.3.1.50
   L-Serine + H+ + Palmitoyl-CoA <-> 3-Dehydrosphinganine + CoA + CO2  (cytosol)

5. D-3-Oxosphinganine Reductase, EC 1.1.1.102
   NADP + Sphinganine <-> NADPH + H+ + 3-Dehydrosphinganine  (cytosol)

Subsystem: Sphingolipid metabolism